Transport [c, er] in Saccharomyces cerevisiae S288C
Subsystem of tarmodooiiiuuu (hongzhonglu/AlphaGEM), a genome-scale metabolic model of Saccharomyces cerevisiae S288C. It holds 29 reactions and 4 genes.

1. 1D-myo-inositol 1-phosphate transport
   1D-myo-inositol 1-phosphate [er] <=> 1D-myo-inositol 1-phosphate [cytosol]

2. ADP transport
   ADP [cytosol] <=> ADP [er]

3. ATP transport
   ATP [cytosol] <=> ATP [er]

4. CO2 transport
   CO2 [cytosol] <=> CO2 [er]

5. coenzyme A transport
   CoA [cytosol] <=> CoA [er]

6. dolichol phosphate transport
   dolichyl phosphate [cytosol] <=> dolichyl phosphate [er]

7. ergosta-5,6,22,24,(28)-tetraen-3beta-ol transport
   ergosta-5,7,22,24(28)-tetraen-3beta-ol [cytosol] <=> ergosta-5,7,22,24(28)-tetraen-3beta-ol [er]

8. ergosterol transport
   ergosterol [er] <=> ergosterol [cytosol]

9. H+ diffusion
   H+ [cytosol] <=> H+ [er]

10. hexacosanoyl-CoA transport
   hexacosanoyl-CoA [cytosol] <=> hexacosanoyl-CoA [er]

11. L-serine transport
   L-serine [cytosol] <=> L-serine [er]
   Genes: P40901

12. mannan transport
   mannan [cytosol] <=> mannan [er]

13. NADP(+) transport
   NADP(+) [cytosol] <=> NADP(+) [er]

14. NADPH transport
   NADPH [cytosol] <=> NADPH [er]

15. O2 transport
   oxygen [cytosol] <=> oxygen [er]

16. palmitoyl-CoA transport
   palmitoyl-CoA [cytosol] <=> palmitoyl-CoA [er]

17. squalene transport
   squalene [cytosol] <=> squalene [er]

18. squalene-2,3-epoxide transport
   (S)-2,3-epoxysqualene [er] <=> (S)-2,3-epoxysqualene [cytosol]

19. tetracosanoyl-CoA transport
   tetracosanoyl-CoA [cytosol] <=> tetracosanoyl-CoA [er]

20. long-chain base transport
   long-chain base backbone [er] => long-chain base backbone [cytosol]
   Note: pseudo-reaction part of the SLIMEr formalism (PR #112); units in mg/gDWh

21. long-chain base phosphate transport
   long-chain base phosphate backbone [er] => long-chain base phosphate backbone [cytosol]
   Note: pseudo-reaction part of the SLIMEr formalism (PR #112); units in mg/gDWh

22. Manganese-transporting ATPase 1 (EC 3.6.3.-)
   ATP [cytosol] + H2O [cytosol] + Mn(2+) [cytosol] <=> ADP [cytosol] + H+ [cytosol] + phosphate [cytosol] + Mn(2+) [er]
   Genes: O14072
   Note: added after new annotation (PR #142)

23. Zinc transporter YKE4
   Zn(2+) [cytosol] <=> Zn(2+) [er]
   Genes: Q9UT11
   Note: added after new annotation (PR #142)

24. Putative sulfate transporter YPR003C
   sulphate [cytosol] <=> sulphate [er]
   Genes: O59782
   Note: added after new annotation (PR #142)

25. acetate transport
   acetate [cytosol] <=> acetate [er]
   Note: added after Gapfilling (PR #185); rhea:27814; unknown transporter

26. O-phosphoethanolamine transport
   H+ [cytosol] + O-phosphoethanolamine [cytosol] <=> H+ [er] + O-phosphoethanolamine [er]
   Note: added after Gapfilling (PR #185); seed:rxn05716; unknown transporter

27. UMP transport
   UMP [cytosol] <=> UMP [er]
   Note: added after Gapfilling (PR #185); rhea:27926; unknown transporter

28. glutathione transport
   glutathione [cytosol] <=> glutathione [er]
   Note: added after Gapfilling (PR #185); seed:rxn08677; unknown transporter

29. UDP-D-glucose transport
   UDP-D-glucose [cytosol] <=> UDP-D-glucose [er]
   Note: added after Gapfilling (PR #185); seed:rxn09353; unknown transporter

Genes: P40901, O14072, Q9UT11, O59782